One subsystem of L_acidophilus_NCFM (cumbof/muODE), a genome-scale metabolic model of an organism or community that the file does not name: 6 reactions and 2 genes.

1. alanine racemase, EC 5.1.1.10, 5.1.1.1
   L-Alanine ⇌ D-Alanine  (cytosol)
   Genes: NC_006814_3_254 or NC_006814_3_706

2. glutamine racemase, EC 5.1.1.10, 5.1.1.1
   L-Glutamine ⇌ D-Glutamine  (cytosol)
   Genes: NC_006814_3_254 or NC_006814_3_706

3. serine racemase, EC 5.1.1.10, 5.1.1.1
   L-Serine ⇌ D-Serine  (cytosol)
   Genes: NC_006814_3_254 or NC_006814_3_706

4. ornithine racemase, EC 5.1.1.10, 5.1.1.1
   Ornithine ⇌ D-Ornithine  (cytosol)
   Genes: NC_006814_3_254 or NC_006814_3_706

5. 2-Amino-3-mercaptopropionic acid racemase, EC 5.1.1.10, 5.1.1.1
   L-Cysteine ⇌ D-Cysteine  (cytosol)
   Genes: NC_006814_3_254 or NC_006814_3_706

6. amino-acid racemase, EC 5.1.1.10, 5.1.1.1
   L-Amino acid ⇌ D-Amino acid  (cytosol)
   Genes: NC_006814_3_254 or NC_006814_3_706

Genes: NC_006814_3_254, NC_006814_3_706

Subsystem: ansatrienin biosynthesis